AGORA2 Actinobacillus pleuropneumoniae serovar 6 str Femo: Cell wall biosynthesis
Organism: Actinobacillus pleuropneumoniae serovar 6 str Femo
39 reactions and 34 genes.

1. R07384
   CMP + 2 H+ + Plasmenylethanolamine ⇌ 1-Alkenyl-2-acylglycerol + CDP-ethanolamine(1-)  (cytosol)
   Genes: APP6_RS05260 or WP_005606682.1

2. CDP-glycerol polyglycerophosphate glycerophosphotransferase
   N-Acetyl-beta-D-mannosaminyl-1,4-N-acetyl-D- glucosaminyldiphosphoundecaprenol + 45 CDPglycerol ⇌ 45 CMP + 45 H+ + Prenol-45n teichoic acid  (cytosol)
   Genes: unknown gene and APP6_RS02045

3. Ethanolamine ammonia-lyase, EC 4.3.1.7
   Ethanolamine → Acetaldehyde + Ammonium  (cytosol)
   Genes: WP_005620733.1 or APP6_RS09630

4. Ethanolamine phosphorylase, EC 4.99.1.-
   Ethanolamine + phosphate → (2-Aminoethyl)phosphonate + Hydrogen peroxide  (cytosol)
   Genes: APP6_RS07410

5. glucosamine-1-phosphate N-acetyltransferase, EC 2.3.1.157
   Acetyl-CoA + D-Glucosamine 1-phosphate → N-Acetyl-D-glucosamine 1-phosphate + CoA + H+  (cytosol)
   Genes: 754256.7.663_5_4.peg

6. glutamine synthetase (uaaAgld), EC 6.3.1.2
   ATP + Ammonium + Undecaprenyl-diphospho-N-acetylmuramoyl-(N-acetylglucosamine)-L-alanyl-D-glutamyl-L-lysyl-D-alanyl-D-alanine → ADP + H+ + phosphate + Undecaprenyl-diphospho-N-acetylmuramoyl-(N-acetylglucosamine)-L-alanyl-D-glutaminyl-L-lysyl-D-alanyl-D-alanine  (cytosol)
   Genes: APP6_RS04410

7. Hexadecanoyl(palmitoyl)-glycerol-3-phosphate O-acyltransferase
   Glycerol 3-phosphate + fa6coa,Iso-C16:0 CoA Isohexadecanoyl-CoA ⇌ 1-hexadecanoyl-sn-glycerol 3-phosphate + CoA  (cytosol)
   Genes: (APP6_RS03485 or WP_005608576.1) or (APP6_RS05700 and APP6_RS06765)

8. phosphoglucosamine mutase, EC 5.4.2.10
   D-Glucosamine 1-phosphate ⇌ D-Glucosamine 6-phosphate  (cytosol)
   Genes: 754256.7.1605_3.peg or 754256.7.666_3.peg

9. Stearoyl-glycerol-3-phosphate O-acyltransferase
   Glycerol 3-phosphate + Stearoyl-CoA (n-C18:0CoA) → 1-octadecanoyl-sn-glycerol 3-phosphate + CoA  (cytosol)
   Genes: (WP_005608576.1 or APP6_RS03485) or (APP6_RS06765 and APP6_RS05700)

10. Tetradecanoyl-CoA(myristoyl)-glycerol-3-phosphate O-acyltransferase
   Glycerol 3-phosphate + Tetradecanoyl-CoA (n-C14:0CoA) ⇌ 1-tetradecanoyl-sn-glycerol 3-phosphate + CoA  (cytosol)
   Genes: (APP6_RS03485 or WP_005608576.1) or (APP6_RS06765 and APP6_RS05700)

11. dTDP-4-amino-4,6-dideoxy-D-glucose transaminase, EC 2.6.1.59
   dTDP-4-dehydro-6-deoxy-alpha-D-glucose(2-) + L-glutamate → 2-Oxoglutarate + dTDP-4-amino-4,6-dideoxy-D-galactose  (cytosol)
   Genes: APP6_RS00640

12. dTDP-4-amino-4,6-dideoxy-D-glucose acetyltransferase, EC 2.3.1.210
   Acetyl-CoA + dTDP-4-amino-4,6-dideoxy-D-galactose → CoA + dTDP-4-acetamido-4,6-dideoxy-D-galactose + H+  (cytosol)
   Genes: APP6_RS00645

13. DTDP-4-Dehydrorhamnose 3, 5-Epimerase, EC 5.1.3.13
   dTDP-4-dehydro-6-deoxy-alpha-D-glucose(2-) → dTDP-4-dehydro-6-deoxy-L-mannose(2-)  (cytosol)

14. myristoyl-lipoteichoic acid synthesis (n=24), linked, N-acetylglucosamine substituted, EC 2.7.8.-
   Myristoyllipoteichoic acid (n=24), linked, unsubstituted + 24 UDP-N-acetyl-alpha-D-glucosamine(2-) ⇌ 24 H+ + Myristoyllipoteichoic acid (n=24), linked, N-acetyl-D-glucosamine + 24 UDP  (cytosol)
   Genes: APP6_RS00665

15. palmitoyl-lipoteichoic acid synthesis (n=24), linked, N-acetylglucosamine substituted, EC 2.7.8.-
   Palmitoyllipoteichoic acid (n=24), linked, unsubstituted + 24 UDP-N-acetyl-alpha-D-glucosamine(2-) ⇌ 24 H+ + Palmitoyllipoteichoic acid (n=24), linked, N-acetyl-D-glucosamine + 24 UDP  (cytosol)
   Genes: APP6_RS00665

16. stearoyl-lipoteichoic acid synthesis (n=24), linked, N-acetylglucosamine substituted, EC 2.7.8.-
   Stearoyllipoteichoic acid (n=24), linked, unsubstituted + 24 UDP-N-acetyl-alpha-D-glucosamine(2-) ⇌ 24 H+ + Stearoyllipoteichoic acid (n=24), linked, N-acetyl-D-glucosamine + 24 UDP  (cytosol)
   Genes: APP6_RS00665

17. anteisopentadecanoyl-lipoteichoic acid synthesis (n=24), linked, N-acetylglucosamine substituted, EC 2.7.8.-
   Anteisopentadecanoyllipoteichoic acid (n=24), linked, unsubstituted + 24 UDP-N-acetyl-alpha-D-glucosamine(2-) ⇌ Anteisopentadecanoyllipoteichoic acid (n=24), linked, N-acetyl-D-glucosamine + 24 H+ + 24 UDP  (cytosol)
   Genes: APP6_RS00665

18. anteisoheptadecanoyl-lipoteichoic acid synthesis (n=24), linked, N-acetylglucosamine substituted, EC 2.7.8.-
   Anteisoheptadecanoyllipoteichoic acid (n=24), linked, unsubstituted + 24 UDP-N-acetyl-alpha-D-glucosamine(2-) ⇌ Anteisoheptadecanoyllipoteichoic acid (n=24), linked, N-acetyl-D-glucosamine + 24 H+ + 24 UDP  (cytosol)
   Genes: APP6_RS00665

19. isotetradecanoyl-lipoteichoic acid synthesis (n=24), linked, N-acetylglucosamine substituted, EC 2.7.8.-
   Isotetradecanoyllipoteichoic acid (n=24), linked, unsubstituted + 24 UDP-N-acetyl-alpha-D-glucosamine(2-) ⇌ 24 H+ + Isotetradecanoyllipoteichoic acid (n=24), linked, N-acetyl-D-glucosamine + 24 UDP  (cytosol)
   Genes: APP6_RS00665

20. isopentadecanoyl-lipoteichoic acid synthesis (n=24), linked, N-acetylglucosamine substituted, EC 2.7.8.-
   Isopentadecanoyllipoteichoic acid (n=24), linked, unsubstituted + 24 UDP-N-acetyl-alpha-D-glucosamine(2-) ⇌ 24 H+ + Isopentadecanoyllipoteichoic acid (n=24), linked, N-acetyl-D-glucosamine + 24 UDP  (cytosol)
   Genes: APP6_RS00665

21. isohexadecanoyl-lipoteichoic acid synthesis (n=24), linked, N-acetylglucosamine substituted, EC 2.7.8.-
   Isohexadecanoyllipoteichoic acid (n=24), linked, unsubstituted + 24 UDP-N-acetyl-alpha-D-glucosamine(2-) ⇌ 24 H+ + Isohexadecanoyllipoteichoic acid (n=24), linked, N-acetyl-D-glucosamine + 24 UDP  (cytosol)
   Genes: APP6_RS00665

22. isoheptadecanoyl-lipoteichoic acid synthesis (n=24), linked, N-acetylglucosamine substituted, EC 2.7.8.-
   Isoheptadecanoyllipoteichoic acid (n=24), linked, unsubstituted + 24 UDP-N-acetyl-alpha-D-glucosamine(2-) ⇌ 24 H+ + Isoheptadecanoyllipoteichoic acid (n=24), linked, N-acetyl-D-glucosamine + 24 UDP  (cytosol)
   Genes: APP6_RS00665

23. UDP-N-acetylenolpyruvoylglucosamine reductase, EC 1.1.1.158
   H+ + NADPH + UDP-N-acetyl-3-O-(1-carboxyvinyl)-D-glucosamine → NADP+ + UDP-N-acetylmuramate  (cytosol)
   Genes: WP_005619056.1 or APP6_RS07375

24. UDP-N-acetylmuramoyl-L-alanine synthetase, EC 6.3.2.8
   L-alanine + ATP + UDP-N-acetylmuramate → ADP + H+ + phosphate + UDP-N-acetylmuramoyl-L-alanine  (cytosol)
   Genes: APP6_RS05280 or (WP_005608111.1 or bioD)

25. UDP-N-acetylmuramoyl-L-alanyl-D-glutamate synthetase, EC 6.3.2.9
   ATP + D-Glutamate + UDP-N-acetylmuramoyl-L-alanine → ADP + H+ + phosphate + UDP-N-acetylmuramoyl-L-alanyl-D-glutamate  (cytosol)
   Genes: APP6_RS05265 or WP_005606684.1

26. UDP-N-acetylmuramoyl-L-alanyl-D-glutamate:L-lysine ligase
   ATP + L-lysine + UDP-N-acetylmuramoyl-L-alanyl-D-glutamate ⇌ ADP + H+ + phosphate + UDP-N-acetylmuramoyl-L-alanyl-alpha-D-glutamyl-L-lysine  (cytosol)
   Genes: WP_005606822.1 or APP6_RS01745

27. UDP-N-acetylmuramoyl-L-alanyl-D-glutamyl-meso-2,6-diaminopimelate synthetase, EC 6.3.2.13
   meso-2,6-Diaminoheptanedioate + ATP + UDP-N-acetylmuramoyl-L-alanyl-D-glutamate → ADP + H+ + phosphate + UDP-N-acetylmuramoyl-L-alanyl-D-gamma-glutamyl-meso-2,6-diaminopimelate  (cytosol)
   Genes: APP6_RS05250

28. UDP-N-acetylmuramoyl-L-alanyl-D-glutamyl-meso-2,6-diaminopimeloyl-D-alanyl-D-alanine synthetase, EC 6.3.2.15
   D-Alanyl-D-alanine + ATP + UDP-N-acetylmuramoyl-L-alanyl-D-gamma-glutamyl-meso-2,6-diaminopimelate → ADP + H+ + phosphate + UDP-N-acetylmuramoyl-L-alanyl-D-glutamyl-meso-2,6-diaminopimeloyl-D-alanyl-D-alanine  (cytosol)

29. phospho-N-acetylmuramoyl-pentapeptide-transferase (meso-2,6-diaminopimelate), EC 2.7.8.13
   Undecaprenyl phosphate + UDP-N-acetylmuramoyl-L-alanyl-D-glutamyl-meso-2,6-diaminopimeloyl-D-alanyl-D-alanine → Undecaprenyl-diphospho-N-acetylmuramoyl-L-alanyl-D-glutamyl-meso-2,6-diaminopimeloyl-D-alanyl-D-alanine + UMP  (cytosol)
   Genes: WP_005606682.1 or APP6_RS05260

30. UDP-N-acetylglucosamine-N-acetylmuramyl-(pentapeptide)pyrophosphoryl-undecaprenol N-acetylglucosamine transferase, EC 2.4.1.227
   UDP-N-acetyl-alpha-D-glucosamine(2-) + Undecaprenyl-diphospho-N-acetylmuramoyl-L-alanyl-D-glutamyl-meso-2,6-diaminopimeloyl-D-alanyl-D-alanine → H+ + Undecaprenyl-diphospho-N-acetylmuramoyl-(N-acetylglucosamine)-L-ala-D-glu-meso-2,6-diaminopimeloyl-D-ala-D-ala + UDP  (cytosol)
   Genes: WP_005618675.1 or APP6_RS05275

31. glutamine synthetase (uaagmda), EC 6.3.1.2
   ATP + Ammonium + Undecaprenyl-diphospho-N-acetylmuramoyl-(N-acetylglucosamine)-L-ala-D-glu-meso-2,6-diaminopimeloyl-D-ala-D-ala → ADP + H+ + phosphate + Undecaprenyl-diphospho-N-acetylmuramoyl-(N-acetylglucosamine)-L-alanyl-D-glutaminyl-meso-2,6-diaminopimeloyl-D-alanyl-D-alanine  (cytosol)
   Genes: APP6_RS04410

32. Peptidoglycan subunit synthesis
   Peptidoglycan polymer (n-1 subunits) + H+ + Undecaprenyl-diphospho-N-acetylmuramoyl-(N-acetylglucosamine)-L-ala-D-glu-meso-2,6-diaminopimeloyl-D-ala-D-ala → Peptidoglycan polymer (n subunits) + CO2 + Undecaprenyl diphosphate  (cytosol)
   Genes: APP6_RS06585 or APP6_RS08735

33. undecaprenyl-diphosphatase, EC 3.6.1.27
   H2O + Undecaprenyl diphosphate → H+ + phosphate + Undecaprenyl phosphate  (cytosol)

34. UDP-N-acetylglucosamine:undecaprenylphosphate N-acetylglucosamine -1-phosphate transferase, EC 2.7.8.33
   UDP-N-acetyl-alpha-D-glucosamine(2-) + Undecaprenyl phosphate → UMP + Undecaprenyl diphospho N-acetyl-glucosamine  (cytosol)
   Genes: APP6_RS00665

35. phospho-N-acetylmuramoyl-pentapeptide-transferase (gamma-glutamate), EC 2.7.8.13
   UDP-N-acetylmuramoyl-L-alanyl-gamma-D-glutamyl-L-lysyl-D-alanyl-D-alanine + Undecaprenyl phosphate → Undecaprenyl-diphospho-N-acetylmuramoyl-L-alanyl-gamma-D-glutamyl-L-lysyl-D-alanyl-D-alanine + UMP  (cytosol)
   Genes: WP_005606682.1 or APP6_RS05260

36. UDP-N-acetylglucosamine-N-acetylmuramyl-(pentapeptide)pyrophosphoryl-undecaprenol N-acetylglucosamine transferase, EC 2.4.1.227
   Undecaprenyl-diphospho-N-acetylmuramoyl-L-alanyl-gamma-D-glutamyl-L-lysyl-D-alanyl-D-alanine + UDP-N-acetyl-alpha-D-glucosamine(2-) → H+ + Undecaprenyl-diphospho-N-acetylmuramoyl-(N-acetylglucosamine)-L-alanyl-gamma-D-glutamyl-L-lysyl-D-alanyl-D-alanine + UDP  (cytosol)
   Genes: APP6_RS05275 or WP_005618675.1

37. glutamine synthetase (uaaGgla), EC 6.3.1.2
   ATP + Ammonium + Undecaprenyl-diphospho-N-acetylmuramoyl-(N-acetylglucosamine)-L-alanyl-gamma-D-glutamyl-L-lysyl-D-alanyl-D-alanine → ADP + H+ + phosphate + Undecaprenyl-diphospho-N-acetylmuramoyl-(N-acetylglucosamine)-L-alanyl-D-isoglutaminyl-L-lysyl-D-alanyl-D-alanine  (cytosol)
   Genes: APP6_RS04410

38. Undecaprenyl diphosphate synthase, EC 2.5.1.31
   Farnesyl diphosphate + 8 Isopentenyl diphosphate → 8 Diphosphate + Undecaprenyl diphosphate  (cytosol)
   Genes: APP6_RS01560

39. URFGTT, EC 2.1.1.-
   2-Octaprenyl-6-methoxy-1,4-benzoquinone + S-Adenosyl-L-methionine → 2-Octaprenyl-3-methyl-6-methoxy-1,4-benzoquinone + S-Adenosyl-L-homocysteine + H+  (cytosol)
   Genes: 754256.7.2162_13.peg or 754256.7.857_13.peg